Pathway: Mismatch repair - Streptococcus salivarius JIM8777
KEGG pathway stj03430
Organism: Streptococcus salivarius JIM8777 (Prokaryotes > Bacteria > Bacilli > Streptococcus)
Projected from a reference pathway through KEGG orthologs, so not all of it need apply to this organism.
Only part of this genome's gene assignments is listed here.
Class: Genetic Information Processing > Replication and repair

DNA mismatch repair (MMR) is a highly conserved biological pathway that plays a key role in maintaining genomic stability. MMR corrects DNA mismatches generated during DNA replication, thereby preventing mutations from becoming permanent in dividing cells. MMR also suppresses homologous recombination and was recently shown to play a role in DNA damage signaling. Defects in MMR are associated with genome-wide instability, predisposition to certain types of cancer including HNPCC, resistance to certain chemotherapeutic agents, and abnormalities in meiosis and sterility in mammalian systems. The Escherichia coli MMR pathway has been extensively studied and is well characterized. In E. coli, the mismatch-activated MutS-MutL-ATP complex licenses MutH to incise the nearest unmethylated GATC sequence. UvrD and an exonuclease generate a gap. This gap is filled by pol III and DNA ligase. The GATC sites are then methylated by Dam. Several human MMR proteins have been identified based on their homology to E. coli MMR proteins. These include human homologs of MutS and MutL. Although E. coli MutS and MutL proteins are homodimers, human MutS and MutL homologs are heterodimers. The role of hemimethylated dGATC sites as a signal for strand discrimination is not conserved from E. coli to human. Human MMR is presumed to be nick-directed in vivo, and is thought to discriminate daughter and template strands using a strand-specific nick.

Genes
SALIVA_1610: DNA ligase (Polydeoxyribonucleotide synthase [NAD+]) [K01972; EC 6.5.1.2]
dnaE (SALIVA_0890): DNA polymerase III subunit alpha [K02337; EC 2.7.7.7]
dnaN (SALIVA_0002): beta subunit of DNA polymerase III [K02338; EC 2.7.7.7]
holA (SALIVA_0773): DNA polymerase III delta subunit [K02340; EC 2.7.7.7]
holB (SALIVA_0476): DNA polymerase III subunit delta [K02341; EC 2.7.7.7]
dnaQ (SALIVA_1662): DNA polymerase III, epsilon chain [K02342; EC 2.7.7.7]
dnaX (SALIVA_0963): DNA polymerase III subunit gamma/tau [K02343; EC 2.7.7.7]
ssbC (SALIVA_0925): single-stranded DNA-binding protein [K03111]
SALIVA_1823: single-stranded DNA-binding protein [K03111]
ssbA (SALIVA_1914): single-stranded DNA-binding protein [K03111]
mutS (SALIVA_0062): DNA mismatch repair protein MutS [K03555]
mutL (SALIVA_0066): DNA mismatch repair protein MutL [K03572]
xseA (SALIVA_0871): exodeoxyribonuclease 7 large subunit (Exodeoxyribonuclease VII large subunit) (Exonuclease VII large subunit) [K03601; EC 3.1.11.6]
xseB (SALIVA_0872): exodeoxyribonuclease 7 small subunit (Exodeoxyribonuclease VII small subunit) (Exonuclease VII small subunit) [K03602; EC 3.1.11.6]
pcrA (SALIVA_1109): ATP-dependent DNA helicase pcrA [K03657; EC 5.6.2.4]
polC (SALIVA_0086): DNA polymerase III polC-type (PolIII) [K03763; EC 2.7.7.7]
mutS2 (SALIVA_1832): DNA mismatch repair protein MutS2 [K07456]
recJ (SALIVA_0865): single-stranded-DNA-specific exonuclease [K07462; EC 3.1.-.-]
